A KEGG organism pathway
Organism: Allobosea vestrisii (Prokaryotes > Bacteria > Alphaproteobacteria > Allobosea) (part 3 of 3)
Derived from the reference map by orthology, which does not show that the pathway is active here.

Further reactions:
  Parapyruvate <=> Pyruvate. Parapyruvate <=> 2 Pyruvate (R00008, EC 4.1.3.17). Catalysed by 4-hydroxy-4-methyl-2-oxoglutarate aldolase: QO058_07985, QO058_09575, QO058_26975, QO058_27555.
  D-Glucose 1-phosphate <=> UDP-glucose. UTP + D-Glucose 1-phosphate <=> Diphosphate + UDP-glucose (R00289, EC 2.7.7.9). Catalysed by UTP--glucose-1-phosphate uridylyltransferase: QO058_15160.
  UDP-glucose <=> UDP-glucuronate. UDP-glucose + H2O + 2 NAD+ <=> UDP-glucuronate + 2 NADH + 2 H+ (R00286, EC 1.1.1.22). Catalysed by UDPglucose 6-dehydrogenase: QO058_24695.
  4-Carboxy-4-hydroxy-2-oxoadipate <=> Pyruvate + Oxaloacetate. 4-Carboxy-4-hydroxy-2-oxoadipate <=> Oxaloacetate + Pyruvate (R00350, EC 4.1.3.17). Catalysed by 4-hydroxy-4-methyl-2-oxoglutarate aldolase: QO058_07985, QO058_09575, QO058_26975, QO058_27555.
  O-Phospho-L-serine <=> L-Serine. O-Phospho-L-serine + H2O <=> L-Serine + Orthophosphate (R00582, EC 3.1.3.3). Catalysed by phosphoserine phosphatase: serB (QO058_05515).
  Ethanol <=> Acetaldehyde. Ethanol + NAD+ <=> Acetaldehyde + NADH + H+ (R00754, EC 1.1.1.1). Catalysed by S-(hydroxymethyl)glutathione dehydrogenase / alcohol dehydrogenase: QO058_07225.
  D-Fructose 1-phosphate <=> Glycerone phosphate. D-Fructose 1-phosphate <=> Glycerone phosphate + D-Glyceraldehyde (R02568, EC 4.1.2.13). Catalysed by fructose-bisphosphate aldolase, class II: fba.
  alpha-D-Glucose <=> beta-D-Glucose (R01602, EC 5.1.3.3). Catalysed by aldose 1-epimerase: QO058_16580, QO058_25470.
  D-Glucono-1,5-lactone <=> D-Gluconic acid. D-Glucono-1,5-lactone + H2O <=> D-Gluconic acid (R01519, EC 3.1.1.17). Catalysed by gluconolactonase: QO058_02340, QO058_11100, QO058_16470, QO058_24545.
  beta-D-Glucose <=> beta-D-Glucose 6-phosphate. ATP + beta-D-Glucose <=> ADP + beta-D-Glucose 6-phosphate (R01600, EC 2.7.1.2). Catalysed by glucokinase: QO058_07020; glucokinase: QO058_09665.
  alpha-D-Glucose <=> alpha-D-Glucose 6-phosphate. ATP + alpha-D-Glucose <=> ADP + alpha-D-Glucose 6-phosphate (R01786, EC 2.7.1.2). Catalysed by glucokinase: QO058_07020; glucokinase: QO058_09665.
  Butanoyl-CoA <=> Crotonoyl-CoA. Butanoyl-CoA + FAD <=> FADH2 + Crotonoyl-CoA (R01175, EC 1.3.8.1). Catalysed by butyryl-CoA dehydrogenase: QO058_23260.
  myo-Inositol <=> 2,4,6/3,5-Pentahydroxycyclohexanone. myo-Inositol + NAD+ <=> 2,4,6/3,5-Pentahydroxycyclohexanone + NADH + H+ (R01183, EC 1.1.1.18). Catalysed by myo-inositol 2-dehydrogenase / D-chiro-inositol 1-dehydrogenase: iolG (QO058_09490), QO058_11815.
  2,4,6/3,5-Pentahydroxycyclohexanone <=> 3D-3,5/4-Trihydroxycyclohexane-1,2-dione. 2,4,6/3,5-Pentahydroxycyclohexanone <=> 3D-3,5/4-Trihydroxycyclohexane-1,2-dione + H2O (R02782, EC 4.2.1.44). Catalysed by inosose dehydratase: iolE (QO058_09465).
  3D-3,5/4-Trihydroxycyclohexane-1,2-dione <=> 5-Deoxy-D-glucuronate. 3D-3,5/4-Trihydroxycyclohexane-1,2-dione + H2O <=> 5-Deoxy-D-glucuronate (R08603, EC 3.7.1.22). Catalysed by 3D-(3,5/4)-trihydroxycyclohexane-1,2-dione acylhydrolase (decyclizing): iolD (QO058_09470).
  5-Deoxy-D-glucuronate <=> 2-Deoxy-5-keto-D-gluconic acid (R08503, EC 5.3.1.30). Catalysed by 5-deoxy-glucuronate isomerase: iolB (QO058_09460).
  2-Deoxy-5-keto-D-gluconic acid <=> 2-Deoxy-5-keto-D-gluconic acid 6-phosphate. 2-Deoxy-5-keto-D-gluconic acid + ATP <=> 2-Deoxy-5-keto-D-gluconic acid 6-phosphate + ADP (R05661, EC 2.7.1.92). Catalysed by 5-dehydro-2-deoxygluconokinase: iolC (QO058_09475).
  Benzoyl phosphate <=> Benzoate. Benzoyl phosphate + H2O <=> Benzoate + Orthophosphate (R01421, EC 3.6.1.7). Catalysed by acylphosphatase: QO058_14540, QO058_30785.
  D-Glucuronate <=> D-Fructuronate (R01482, EC 5.3.1.12). Catalysed by glucuronate isomerase: uxaC.
  Pyridoxamine <=> Pyridoxal. Pyridoxamine + H2O + Oxygen <=> Pyridoxal + Ammonia + Hydrogen peroxide (R01710, EC 1.4.3.5). Catalysed by pyridoxamine 5'-phosphate oxidase: pdxH (QO058_12020).
  Pyridoxine <=> Pyridoxal. Pyridoxine + Oxygen <=> Pyridoxal + Hydrogen peroxide (R01711, EC 1.4.3.5). Catalysed by pyridoxamine 5'-phosphate oxidase: pdxH.
  L-Homoserine <=> O-Phospho-L-homoserine. ATP + L-Homoserine <=> ADP + O-Phospho-L-homoserine (R01771, EC 2.7.1.39). Catalysed by homoserine kinase type II: QO058_22875.
  O-Phospho-L-homoserine <=> L-Threonine. O-Phospho-L-homoserine + H2O <=> L-Threonine + Orthophosphate (R01466, EC 4.2.3.1). Catalysed by threonine synthase: QO058_07740, thrC (QO058_22940), QO058_30575.
  L-Threonine <=> Glycine. L-Threonine <=> Glycine + Acetaldehyde (R00751, EC 4.1.2.48). Catalysed by threonine aldolase: QO058_13130.
  L-Homoserine <=> L-Aspartate 4-semialdehyde. L-Homoserine + NAD+ <=> L-Aspartate 4-semialdehyde + NADH + H+ (R01773, EC 1.1.1.3). Catalysed by homoserine dehydrogenase: QO058_27905.
  L-Homoserine <=> L-Aspartate 4-semialdehyde. L-Homoserine + NADP+ <=> L-Aspartate 4-semialdehyde + NADPH + H+ (R01775, EC 1.1.1.3). Catalysed by homoserine dehydrogenase: QO058_27905.
  L-Homoserine <=> O-Succinyl-L-homoserine. Succinyl-CoA + L-Homoserine <=> CoA + O-Succinyl-L-homoserine (R01777, EC 2.3.1.46). Catalysed by homoserine O-acetyltransferase/O-succinyltransferase: QO058_02765, QO058_22045.
  2-Dehydro-3-deoxy-L-rhamnonate <=> 2,4-Diketo-3-deoxy-L-fuconate. 2-Dehydro-3-deoxy-L-rhamnonate + NAD+ <=> 2,4-Diketo-3-deoxy-L-fuconate + NADH + H+ (R11339, EC 1.1.1.401). Catalysed by 2-dehydro-3-deoxy-L-rhamnonate dehydrogenase (NAD+): QO058_17505, QO058_21335, QO058_28760, QO058_29165.
  D-Mannonate <=> D-Fructuronate. D-Mannonate + NAD+ <=> D-Fructuronate + NADH + H+ (R02454, EC 1.1.1.57). Catalysed by fructuronate reductase: QO058_08465.
  epsilon-Caprolactone <=> 6-Hydroxyhexanoic acid. epsilon-Caprolactone + H2O <=> 6-Hydroxyhexanoic acid (R03751, EC 3.1.1.17). Catalysed by gluconolactonase: QO058_02340, QO058_11100, QO058_16470, QO058_24545.
  N-Succinyl-LL-2,6-diaminoheptanedioate <=> LL-2,6-Diaminoheptanedioate. N-Succinyl-LL-2,6-diaminoheptanedioate + H2O <=> Succinate + LL-2,6-Diaminoheptanedioate (R02734, EC 3.5.1.18). Catalysed by succinyl-diaminopimelate desuccinylase: dapE (QO058_21440), QO058_30105.
  LL-2,6-Diaminoheptanedioate <=> meso-2,6-Diaminoheptanedioate (R02735, EC 5.1.1.7). Catalysed by diaminopimelate epimerase: dapF (QO058_23900).
  meso-2,6-Diaminoheptanedioate <=> L-Lysine. meso-2,6-Diaminoheptanedioate <=> L-Lysine + CO2 (R00451, EC 4.1.1.20). Catalysed by diaminopimelate decarboxylase: lysA (QO058_08705).
  Vanillate <=> 3,4-Dihydroxybenzoate. Vanillate + Tetrahydrofolate <=> 3,4-Dihydroxybenzoate + 5-Methyltetrahydrofolate (R10136, EC 2.1.1.341). Catalysed by vanillate/3-O-methylgallate O-demethylase: QO058_29400.
  L-Fuculose 1-phosphate <=> (S)-Lactaldehyde + Glycerone phosphate. L-Fuculose 1-phosphate <=> Glycerone phosphate + (S)-Lactaldehyde (R02262, EC 4.1.2.17). Catalysed by L-fuculose-phosphate aldolase: QO058_06865.
  2-Carboxy-2,5-dihydro-5-oxofuran-2-acetate <=> 3-Carboxy-cis,cis-muconate (R03307, EC 5.5.1.2). Catalysed by 3-carboxy-cis,cis-muconate cycloisomerase: pcaB (QO058_04245).
  2-Carboxy-2,5-dihydro-5-oxofuran-2-acetate <=> 2-Oxo-2,3-dihydrofuran-5-acetate. 2-Carboxy-2,5-dihydro-5-oxofuran-2-acetate <=> 2-Oxo-2,3-dihydrofuran-5-acetate + CO2 (R03470, EC 4.1.1.44). Catalysed by 4-carboxymuconolactone decarboxylase: QO058_02665, QO058_02980, QO058_09645, pcaC (QO058_19215).
  3-Hydroxy-3-(4-methylpent-3-en-1-yl)glutaryl-CoA <=> 7-Methyl-3-oxo-6-octenoyl-CoA. 3-Hydroxy-3-(4-methylpent-3-en-1-yl)glutaryl-CoA <=> 7-Methyl-3-oxo-6-octenoyl-CoA + Acetate (R08090, EC 4.1.3.4). Catalysed by hydroxymethylglutaryl-CoA lyase: QO058_01260, QO058_04645.
  (2E)-5-Methylhexa-2,4-dienoyl-CoA <=> 3-Hydroxy-5-methylhex-4-enoyl-CoA. (2E)-5-Methylhexa-2,4-dienoyl-CoA + H2O <=> 3-Hydroxy-5-methylhex-4-enoyl-CoA (R08093, EC 4.2.1.17). Catalysed by enoyl-CoA hydratase: QO058_16545; 3-hydroxyacyl-CoA dehydrogenase / enoyl-CoA hydratase / 3-hydroxybutyryl-CoA epimerase: QO058_22610.
  3-Hydroxy-5-methylhex-4-enoyl-CoA <=> 5-Methyl-3-oxo-4-hexenoyl-CoA. 3-Hydroxy-5-methylhex-4-enoyl-CoA + NAD+ <=> 5-Methyl-3-oxo-4-hexenoyl-CoA + NADH + H+ (R08094, EC 1.1.1.35). Catalysed by 3-hydroxyacyl-CoA dehydrogenase / enoyl-CoA hydratase / 3-hydroxybutyryl-CoA epimerase: QO058_22610.
  4-Hydroxyphenylglyoxylate <=> 4-Hydroxybenzaldehyde. 4-Hydroxyphenylglyoxylate <=> 4-Hydroxybenzaldehyde + CO2 (R02672, EC 4.1.1.7). Catalysed by benzoylformate decarboxylase: mdlC (QO058_29260).
  2-Chloromaleylacetate <=> 2-Maleylacetate. 2-Chloromaleylacetate + NADH <=> 2-Maleylacetate + NAD+ + Cl- (R05355, EC 1.3.1.32). Catalysed by maleylacetate reductase: QO058_29300, QO058_29480.
  2-Aminoethylphosphonate <=> Phosphonoacetaldehyde. 2-Aminoethylphosphonate + Pyruvate <=> Phosphonoacetaldehyde + L-Alanine (R04152, EC 2.6.1.37). Catalysed by 2-aminoethylphosphonate-pyruvate transaminase: QO058_00035.
  O-Phospho-L-serine <=> 3-Phosphonooxypyruvate. O-Phospho-L-serine + 2-Oxoglutarate <=> 3-Phosphonooxypyruvate + L-Glutamate (R04173, EC 2.6.1.52). Catalysed by phosphoserine aminotransferase: QO058_08120.
  2,3,4,5-Tetrahydrodipicolinate <=> (2S,4S)-4-Hydroxy-2,3,4,5-tetrahydrodipicolinate. 2,3,4,5-Tetrahydrodipicolinate + NAD+ + H2O <=> (2S,4S)-4-Hydroxy-2,3,4,5-tetrahydrodipicolinate + NADH + H+ (R04198, EC 1.17.1.8). Catalysed by 4-hydroxy-tetrahydrodipicolinate reductase: dapB (QO058_21355).
  2,3,4,5-Tetrahydrodipicolinate <=> (2S,4S)-4-Hydroxy-2,3,4,5-tetrahydrodipicolinate. 2,3,4,5-Tetrahydrodipicolinate + NADP+ + H2O <=> (2S,4S)-4-Hydroxy-2,3,4,5-tetrahydrodipicolinate + NADPH + H+ (R04199, EC 1.17.1.8). Catalysed by 4-hydroxy-tetrahydrodipicolinate reductase: dapB.
  Protoanemonin <=> cis-Acetylacrylate. Protoanemonin + H2O <=> cis-Acetylacrylate (R05510, EC 3.1.1.45). Catalysed by carboxymethylenebutenolidase: QO058_12895, QO058_20260.
  2-Bromomaleylacetate <=> 2-Maleylacetate. 2-Bromomaleylacetate + NADH + H+ <=> 2-Maleylacetate + NAD+ + Bromide (R07781, EC 1.3.1.32). Catalysed by maleylacetate reductase: QO058_29300, QO058_29480.
  2,3,4,5-Tetrahydrodipicolinate <=> N-Succinyl-2-L-amino-6-oxoheptanedioate. Succinyl-CoA + 2,3,4,5-Tetrahydrodipicolinate + H2O <=> CoA + N-Succinyl-2-L-amino-6-oxoheptanedioate (R04365, EC 2.3.1.117). Catalysed by 2,3,4,5-tetrahydropyridine-2,6-dicarboxylate N-succinyltransferase: dapD (QO058_18245).
  N-Succinyl-LL-2,6-diaminoheptanedioate <=> N-Succinyl-2-L-amino-6-oxoheptanedioate. N-Succinyl-LL-2,6-diaminoheptanedioate + 2-Oxoglutarate <=> N-Succinyl-2-L-amino-6-oxoheptanedioate + L-Glutamate (R04475, EC 2.6.1.17). Catalysed by acetylornithine/N-succinyldiaminopimelate aminotransferase: QO058_16870; N-succinyldiaminopimelate aminotransferase: QO058_16345.
  (1E,3E)-4-Hydroxybuta-1,3-diene-1,2,4-tricarboxylate <=> (1E)-4-Oxobut-1-ene-1,2,4-tricarboxylate. (1E)-4-Oxobut-1-ene-1,2,4-tricarboxylate <=> (1E,3E)-4-Hydroxybuta-1,3-diene-1,2,4-tricarboxylate (R07839, EC 5.3.2.8). Catalysed by 4-oxalomesaconate tautomerase: QO058_09585.
  cis-4-Carboxymethylenebut-2-en-4-olide <=> 2-Maleylacetate. cis-4-Carboxymethylenebut-2-en-4-olide + H2O <=> 2-Maleylacetate (R03893, EC 3.1.1.45). Catalysed by carboxymethylenebutenolidase: QO058_12895, QO058_20260.
  3-Sulfocatechol <=> 2-Hydroxymuconate. 3-Sulfocatechol + Oxygen + H2O <=> 2-Hydroxymuconate + Sulfite (R07795, EC 1.13.11.2). Catalysed by catechol 2,3-dioxygenase: QO058_18300.
  Chloroacetaldehyde <=> Chloroacetic acid. Chloroacetaldehyde + NAD+ + H2O <=> Chloroacetic acid + NADH + H+ (R05286, EC 1.2.1.3). Catalysed by aldehyde dehydrogenase (NAD+): QO058_11695, QO058_24170, QO058_26035.
  Chloroacetic acid <=> Glycolate. Chloroacetic acid + H2O <=> Glycolate + Hydrochloric acid (R05287, EC 3.8.1.2, 3.8.1.3). Catalysed by 2-haloacid dehalogenase: QO058_05470, QO058_07185, QO058_11690, QO058_17490; haloacetate dehalogenase: QO058_23095, QO058_23415, QO058_27975.
  trans-3-Chloro-2-propene-1-ol <=> trans-3-Chloroallyl aldehyde. trans-3-Chloro-2-propene-1-ol + NAD+ <=> trans-3-Chloroallyl aldehyde + NADH + H+ (R05233, EC 1.1.1.1). Catalysed by S-(hydroxymethyl)glutathione dehydrogenase / alcohol dehydrogenase: QO058_07225.
  trans-3-Chloroallyl aldehyde <=> trans-3-Chloroacrylic acid. trans-3-Chloroallyl aldehyde + H2O <=> trans-3-Chloroacrylic acid + 2 H+ (R05237, EC 1.2.1.3). Catalysed by aldehyde dehydrogenase (NAD+): QO058_11695, QO058_24170, QO058_26035.
  cis-3-Chloro-2-propene-1-ol <=> cis-3-Chloroallyl aldehyde. cis-3-Chloro-2-propene-1-ol + NAD+ <=> cis-3-Chloroallyl aldehyde + NADH + H+ (R05234, EC 1.1.1.1). Catalysed by S-(hydroxymethyl)glutathione dehydrogenase / alcohol dehydrogenase: QO058_07225.
  cis-3-Chloroallyl aldehyde <=> cis-3-Chloroacrylic acid. cis-3-Chloroallyl aldehyde + H2O <=> cis-3-Chloroacrylic acid + 2 H+ (R05238, EC 1.2.1.3). Catalysed by aldehyde dehydrogenase (NAD+): QO058_11695, QO058_24170, QO058_26035.
  4-Hydroxyphthalate <=> 3-Hydroxybenzoate. 4-Hydroxyphthalate <=> 3-Hydroxybenzoate + CO2 (R05375, EC 4.1.1.55). Catalysed by 4,5-dihydroxyphthalate decarboxylase: QO058_19495, QO058_25635.
  3-Vinylcatechol <=> 2-Hydroxy-6-oxoocta-2,4,7-trienoate. 3-Vinylcatechol + Oxygen <=> 2-Hydroxy-6-oxoocta-2,4,7-trienoate (R05404, EC 1.13.11.2). Catalysed by catechol 2,3-dioxygenase: QO058_18300.
  3-(3-Hydroxyphenyl)propanoic acid <=> 3-(2,3-Dihydroxyphenyl)propanoate. 3-(3-Hydroxyphenyl)propanoic acid + Oxygen + NADH + H+ <=> 3-(2,3-Dihydroxyphenyl)propanoate + H2O + NAD+ (R06786, EC 1.14.13.127). Catalysed by 3-(3-hydroxy-phenyl)propionate hydroxylase: QO058_26235.
  Phenylpropanoate <=> cis-3-(Carboxy-ethyl)-3,5-cyclo-hexadiene-1,2-diol. Phenylpropanoate + Oxygen + NADH + H+ <=> cis-3-(Carboxy-ethyl)-3,5-cyclo-hexadiene-1,2-diol + NAD+ (R06782, EC 1.14.12.19). Catalysed by 3-phenylpropionate/trans-cinnamate dioxygenase ferredoxin reductase component: QO058_18875.
  4-Chlorocatechol <=> 3-Chloro-cis,cis-muconate. 4-Chlorocatechol + Oxygen <=> 3-Chloro-cis,cis-muconate (R04258, EC 1.13.11.1). Catalysed by catechol 1,2-dioxygenase: QO058_29295, QO058_29340.
  4-Chlorocatechol <=> 5-Chloro-2-hydroxymuconic semialdehyde. 4-Chlorocatechol + Oxygen <=> 5-Chloro-2-hydroxymuconic semialdehyde (R05406, EC 1.13.11.2). Catalysed by catechol 2,3-dioxygenase: QO058_18300.
  cis-2-Chloro-4-carboxymethylenebut-2-en-1,4-olide <=> 2-Chloromaleylacetate. cis-2-Chloro-4-carboxymethylenebut-2-en-1,4-olide + H2O <=> 2-Chloromaleylacetate (R05511, EC 3.1.1.45). Catalysed by carboxymethylenebutenolidase: QO058_12895, QO058_20260.
  trans-4-Carboxymethylenebut-2-en-4-olide <=> 2-Maleylacetate. trans-4-Carboxymethylenebut-2-en-4-olide + H2O <=> 2-Maleylacetate (R06838, EC 3.1.1.45). Catalysed by carboxymethylenebutenolidase: QO058_12895, QO058_20260.
  D-Mannonate <=> 2-Dehydro-3-deoxy-D-gluconate. D-Mannonate <=> 2-Dehydro-3-deoxy-D-gluconate + H2O (R05606, EC 4.2.1.8). Catalysed by mannonate dehydratase: uxuA (QO058_25580).
  N-Cyclohexylformamide <=> Cyclohexyl isocyanide. N-Cyclohexylformamide <=> Cyclohexyl isocyanide + H2O (R05771, EC 4.2.1.103). Catalysed by cyclohexyl-isocyanide hydratase: QO058_02750, QO058_18735.
  2,5-Dichloro-carboxymethylenebut-2-en-4-olide <=> 2,5-Dichloro-4-oxohex-2-enedioate. 2,5-Dichloro-carboxymethylenebut-2-en-4-olide + H2O <=> 2,5-Dichloro-4-oxohex-2-enedioate (R06835, EC 3.1.1.45). Catalysed by carboxymethylenebutenolidase: QO058_12895, QO058_20260.
  2,5-Dichloro-4-oxohex-2-enedioate <=> 2-Chloro-3-oxoadipate. 2,5-Dichloro-4-oxohex-2-enedioate + 2 NADH + 2 H+ <=> 2-Chloro-3-oxoadipate + Hydrochloric acid + 2 NAD+ (R06848, EC 1.3.1.32). Catalysed by maleylacetate reductase: QO058_29300, QO058_29480.
  1-Hydroxymethylnaphthalene <=> 1-Naphthaldehyde. 1-Hydroxymethylnaphthalene + NAD+ <=> 1-Naphthaldehyde + NADH + H+ (R06917, EC 1.1.1.1). Catalysed by S-(hydroxymethyl)glutathione dehydrogenase / alcohol dehydrogenase: QO058_07225.
  (2-Naphthyl)methanol <=> 2-Naphthaldehyde. (2-Naphthyl)methanol + NAD+ <=> 2-Naphthaldehyde + NADH + H+ (R06927, EC 1.1.1.1). Catalysed by S-(hydroxymethyl)glutathione dehydrogenase / alcohol dehydrogenase: QO058_07225.
  Phenylacetonitrile <=> 2-Phenylacetamide. Phenylacetonitrile + H2O <=> 2-Phenylacetamide (R07854, EC 4.2.1.84). Catalysed by nitrile hydratase subunit alpha: nthA; nitrile hydratase subunit beta: nthB.
  2-Phenylacetamide <=> Phenylacetic acid. 2-Phenylacetamide + H2O <=> Phenylacetic acid + Ammonia (R02540, EC 3.5.1.4). Catalysed by amidase: QO058_13800, QO058_15255, QO058_21830.
  Phenylacetonitrile <=> Phenylacetic acid. Phenylacetonitrile + 2 H2O <=> Phenylacetic acid + Ammonia (R07855, EC 3.5.5.1). Catalysed by nitrilase: QO058_05400, QO058_29630.
  alpha-Oxo-benzeneacetic acid <=> Benzaldehyde. alpha-Oxo-benzeneacetic acid <=> Benzaldehyde + CO2 (R01764, EC 4.1.1.7). Catalysed by benzoylformate decarboxylase: mdlC.
  Bromoxynil <=> 3,5-Dibromo-4-hydroxybenzamide. Bromoxynil + H2O <=> 3,5-Dibromo-4-hydroxybenzamide (R07780, EC 4.2.1.84). Catalysed by nitrile hydratase subunit alpha: nthA; nitrile hydratase subunit beta: nthB.
  Benzonitrile <=> Benzoate. Benzonitrile + 2 H2O <=> Benzoate + Ammonia (R05591, EC 3.5.5.1). Catalysed by nitrilase: QO058_05400, QO058_29630.
  Benzonitrile <=> Benzamide. Benzonitrile + H2O <=> Benzamide (R05596, EC 4.2.1.84). Catalysed by nitrile hydratase subunit alpha: nthA; nitrile hydratase subunit beta: nthB.
  Benzamide <=> Benzoate. Benzamide + H2O <=> Benzoate + Ammonia (R05590, EC 3.5.1.4). Catalysed by amidase: QO058_13800, QO058_15255, QO058_21830.
  Trinitrotoluene <=> 4-Hydroxylamino-2,6-dinitrotoluene. Trinitrotoluene + 2 NADPH + 2 H+ <=> 4-Hydroxylamino-2,6-dinitrotoluene + 2 NADP+ + H2O (R08014, EC 1.-.-.-). Catalysed by N-ethylmaleimide reductase: QO058_07945.
  Trinitrotoluene <=> 4-Hydroxylamino-2,6-dinitrotoluene. Trinitrotoluene + 2 NADH + 2 H+ <=> 4-Hydroxylamino-2,6-dinitrotoluene + 2 NAD+ + H2O (R08017, EC 1.-.-.-). Catalysed by N-ethylmaleimide reductase: QO058_07945.
  Trinitrotoluene <=> 2-Hydroxylamino-4,6-dinitrotoluene. Trinitrotoluene + 2 NADH + 2 H+ <=> 2-Hydroxylamino-4,6-dinitrotoluene + 2 NAD+ + H2O (R08042, EC 1.-.-.-). Catalysed by N-ethylmaleimide reductase: QO058_07945.
  Links (R)-(+)-Citronellal and Citronellate. (R)-(+)-Citronellal + NAD+ + H2O <=> Citronellate + NADH + H+ (R08087, EC 1.2.1.-). Catalysed by citronellol/citronellal dehydrogenase: QO058_24360.
  Links (S)-(-)-Citronellal and Citronellate. (S)-(-)-Citronellal + NAD+ + H2O <=> Citronellate + NADH + H+ (R08096, EC 1.2.1.-). Catalysed by citronellol/citronellal dehydrogenase: QO058_24360.
  3-Fluorocatechol <=> 2-Fluoro-cis,cis-muconate. 3-Fluorocatechol + Oxygen <=> 2-Fluoro-cis,cis-muconate (R08114, EC 1.13.11.1). Catalysed by catechol 1,2-dioxygenase: QO058_29295, QO058_29340.
  5-Fluoromuconolactone <=> 2-Maleylacetate. 5-Fluoromuconolactone + H2O <=> 2-Maleylacetate + Hydrofluoric acid (R08120, EC 3.1.1.45). Catalysed by carboxymethylenebutenolidase: QO058_12895, QO058_20260.
  4-Fluorocatechol <=> 3-Fluoro-cis,cis-muconate. 4-Fluorocatechol + Oxygen <=> 3-Fluoro-cis,cis-muconate (R08115, EC 1.13.11.1). Catalysed by catechol 1,2-dioxygenase: QO058_29295, QO058_29340.
  4-Fluoromuconolactone <=> 2-Maleylacetate. 4-Fluoromuconolactone + H2O <=> 2-Maleylacetate + Hydrofluoric acid (R08121, EC 3.1.1.45). Catalysed by carboxymethylenebutenolidase: QO058_12895, QO058_20260.
  L-Fucose <=> L-Fucono-1,5-lactone. L-Fucose + NAD+ <=> L-Fucono-1,5-lactone + NADH + H+ (R08926, EC 1.1.1.122). Catalysed by D-threo-aldose 1-dehydrogenase: QO058_13905.
  L-Fucono-1,5-lactone <=> L-Fuconate. L-Fucono-1,5-lactone + H2O <=> L-Fuconate (R10689, EC 3.1.1.120). Catalysed by L-fucono-1,5-lactonase: QO058_13910.
  2-Dehydro-3-deoxy-L-fuconate <=> 2,4-Diketo-3-deoxy-L-fuconate. 2-Dehydro-3-deoxy-L-fuconate + NAD+ <=> 2,4-Diketo-3-deoxy-L-fuconate + NADH + H+ (R10690, EC 1.1.1.434). Catalysed by 2-dehydro-3-deoxy-L-fuconate 4-dehydrogenase: QO058_08935.
  Tetrachlorocatechol <=> Tetrachloro-cis,cis-muconate. Tetrachlorocatechol + Oxygen <=> Tetrachloro-cis,cis-muconate (R09134, EC 1.13.11.1). Catalysed by catechol 1,2-dioxygenase: QO058_29295, QO058_29340.
  2,3,5-Trichlorodienelactone <=> 2,3,5-Trichloromaleylacetate. 2,3,5-Trichlorodienelactone + H2O <=> 2,3,5-Trichloromaleylacetate (R09136, EC 3.1.1.45). Catalysed by carboxymethylenebutenolidase: QO058_12895, QO058_20260.
  2,3,5-Trichloromaleylacetate <=> 2,4-Dichloro-3-oxoadipate. 2,3,5-Trichloromaleylacetate + 2 NADH + 2 H+ <=> 2,4-Dichloro-3-oxoadipate + 2 NAD+ + Hydrochloric acid (R09137, EC 1.3.1.32). Catalysed by maleylacetate reductase: QO058_29300, QO058_29480.
  2,3,5-Trichloromaleylacetate <=> 2,4-Dichloro-3-oxoadipate. 2,3,5-Trichloromaleylacetate + 2 NADPH + 2 H+ <=> 2,4-Dichloro-3-oxoadipate + 2 NADP+ + Hydrochloric acid (R09138, EC 1.3.1.32). Catalysed by maleylacetate reductase: QO058_29300, QO058_29480.
  3-Chloro-2-methyldienelactone <=> 3-Chloro-2-methylmaleylacetate. 3-Chloro-2-methyldienelactone + H2O <=> 3-Chloro-2-methylmaleylacetate (R09220, EC 3.1.1.45). Catalysed by carboxymethylenebutenolidase: QO058_12895, QO058_20260.
  2-Chloro-5-methyl-cis-dienelactone <=> 2-Chloro-5-methylmaleylacetate. 2-Chloro-5-methyl-cis-dienelactone + H2O <=> 2-Chloro-5-methylmaleylacetate (R09222, EC 3.1.1.45). Catalysed by carboxymethylenebutenolidase: QO058_12895, QO058_20260.
  2-Chloro-5-methylmaleylacetate <=> 5-Methylmaleylacetate. 2-Chloro-5-methylmaleylacetate + NADH + H+ <=> 5-Methylmaleylacetate + NAD+ + Hydrochloric acid (R09223, EC 1.3.1.32). Catalysed by maleylacetate reductase: QO058_29300, QO058_29480.
  5-Methylmaleylacetate <=> 2-Methyl-3-oxoadipate. 5-Methylmaleylacetate + NADH + H+ <=> 2-Methyl-3-oxoadipate + NAD+ (R09224, EC 1.3.1.32). Catalysed by maleylacetate reductase: QO058_29300, QO058_29480.
  3-O-Methylgallate <=> Gallate. 3-O-Methylgallate + Tetrahydrofolate <=> Gallate + 5-Methyltetrahydrofolate (R09271, EC 2.1.1.341). Catalysed by vanillate/3-O-methylgallate O-demethylase: QO058_29400.
  D-erythro-3-Hydroxyaspartate <=> Glyoxylate + Glycine. D-erythro-3-Hydroxyaspartate <=> Glycine + Glyoxylate (R09718, EC 4.1.3.41). Catalysed by 3-hydroxy-D-aspartate aldolase: QO058_19285.
  1D-chiro-Inositol <=> 1-Keto-D-chiro-inositol. 1D-chiro-Inositol + NAD+ <=> 1-Keto-D-chiro-inositol + NADH + H+ (R09951, EC 1.1.1.369). Catalysed by myo-inositol 2-dehydrogenase / D-chiro-inositol 1-dehydrogenase: iolG, QO058_11815.
  Links beta-Citronellol and (R)-(+)-Citronellal. beta-Citronellol + NAD+ <=> (R)-(+)-Citronellal + NADH + H+ (R10125, EC 1.1.1.-). Catalysed by citronellol/citronellal dehydrogenase: QO058_24360.
  Links (-)-Citronellol and (S)-(-)-Citronellal. (-)-Citronellol + NAD+ <=> (S)-(-)-Citronellal + NADH + H+ (R10126, EC 1.1.1.-). Catalysed by citronellol/citronellal dehydrogenase: QO058_24360.
  Methanesulfonic acid <=> Sulfite. Methanesulfonic acid + Reduced FMN + Oxygen <=> FMN + Sulfite + H2O + Formaldehyde (R10206, EC 1.14.14.34, 1.14.14.5). Catalysed by alkanesulfonate monooxygenase: QO058_01445.
  2-Furoate <=> 2-Furoyl-CoA. ATP + 2-Furoate + CoA <=> AMP + Diphosphate + 2-Furoyl-CoA (R02986, EC 6.2.1.31). Catalysed by 2-furoate---CoA ligase: QO058_30855.
  2-Furoyl-CoA <=> S-(5-Hydroxy-2-furoyl)-CoA. 2-Furoyl-CoA + Acceptor + H2O <=> S-(5-Hydroxy-2-furoyl)-CoA + Reduced acceptor (R02987, EC 1.3.99.8). Catalysed by 2-furoyl-CoA dehydrogenase FAD binding subunit: QO058_30845; 2-furoyl-CoA dehydrogenase 2Fe-2S iron sulfur subunit: QO058_30850.
  2-Oxoglutaryl-CoA <=> 2-Oxoglutarate. 2-Oxoglutaryl-CoA + H2O <=> 2-Oxoglutarate + CoA (R10210). Catalysed by 2-oxoglutaroyl-CoA hydrolase: QO058_30860.
  2,5-Furandicarboxylate <=> 2-Furoate. 2,5-Furandicarboxylate <=> 2-Furoate + CO2 (R10213). Catalysed by 2,5-furandicarboxylate decarboxylase 1: QO058_30920.
  Oxamate <=> Ammonia + Oxalate. Oxamate + H2O <=> Oxalate + Ammonia (R11617, EC 3.5.1.126). Catalysed by oxamate amidohydrolase: QO058_15250.

Other genes on the map:
  kduI (QO058_08435): 5-dehydro-4-deoxy-D-glucuronate isomerase [K01815; EC 5.3.1.17]
  QO058_13915: RbsD/FucU domain-containing protein [K02431; EC 5.1.3.29]
  QO058_24930: 2Fe-2S iron-sulfur cluster-binding protein [K04755]
  QO058_08445: cupin domain-containing protein [K26933; EC 4.2.99.25]

This pathway is Microbial metabolism in diverse environments - Allobosea vestrisii.
KEGG pathway bves01120

Modules complete in this genome:
  Pentose phosphate pathway (Pentose phosphate cycle) (M00004)
  Pentose phosphate pathway, oxidative phase, glucose-6P => ribulose-5P (M00006)
  Pentose phosphate pathway, non-oxidative phase, fructose-6P => ribose-5P (M00007)
  Assimilatory nitrate reduction, nitrate => ammonia (M00531)
  Sulfur oxidation, SOX system, thiosulfate => sulfate (M00595)
  CAM (Crassulacean acid metabolism), dark (M00168)
  Phthalate degradation, phthalate => protocatechuate (M00623)
  Ectoine degradation, ectoine => aspartate (M00919)

Related pathways:
  Glycolysis / Gluconeogenesis; Citrate cycle (TCA cycle); Pentose phosphate pathway; Fructose and mannose metabolism; Ascorbate and aldarate metabolism; Purine metabolism; Glycine, serine and threonine metabolism; Lysine biosynthesis; Lysine degradation; Tyrosine metabolism; Phenylalanine metabolism; Chlorocyclohexane and chlorobenzene degradation; Benzoate degradation; Fluorobenzoate degradation; Furfural degradation; Phosphonate and phosphinate metabolism; Inositol phosphate metabolism; Pyruvate metabolism; Dioxin degradation; Xylene degradation; Toluene degradation; Polycyclic aromatic hydrocarbon degradation; Chloroalkane and chloroalkene degradation; Naphthalene degradation; Aminobenzoate degradation; Glyoxylate and dicarboxylate metabolism; Nitrotoluene degradation; Styrene degradation; Methane metabolism; Carbon fixation by Calvin cycle; Other carbon fixation pathways; Vitamin B6 metabolism; Nicotinate and nicotinamide metabolism; Pinene, camphor and geraniol degradation; Nitrogen metabolism; Sulfur metabolism; Caprolactam degradation
